De Novo Triacylglycerol Biosynthesis TG(10:0/i-15:0/a-15:0) (SMP0032162, PW033061)

Organism: Homo sapiens
Category: Metabolite Pathway / Metabolic

Description
A triglyceride (TG, triacylglycerol, TAG, or triacylglyceride) is an ester derived from glycerol and three fatty acids. Triglycerides are the main constituents of body fat in humans and other animals, as well as vegetable fat. They are also present in the blood to enable the bidirectional transference of adipose fat and blood glucose from the liver, and are a major component of human skin oils. (Wikipedia) De novo biosynthesis of triglycerides is also known as the phosphatidic acid pathway, and it is mainly associated with the liver and adipose tissue. All membrane-localized enzymes are coloured dark green in the image. First, dihydroxyacetone phosphate (or glycerone phosphate) from glycolysis is used by the cytosolic enzyme glycerol-3-phosphate dehydrogenase [NAD(+)] to synthesize sn-glycerol 3-phosphate. Second, the mitochondrial outer membrane enzyme glycerol-3-phosphate acyltransferase esterifies an acyl-group to the sn-1 position of sn-glycerol 3-phosphate to form 1-acyl-sn-glycerol 3-phosphate (lysophosphatidic acid or LPA). The next three steps are localized to the endoplasmic reticulum membrane. The enzyme 1-acyl-sn-glycerol-3-phosphate acyltransferase converts LPA into phosphatidic acid (1,2-diacyl-sn-glycerol 3-phosphate) by esterifying an acyl-group to the sn-2 position of the glycerol backbone. Next, magnesium-dependent phosphatidate phosphatase catalyzes the conversion of phosphatidic acid into diacylglycerol. Last, the enzyme diacylglycerol O-acyltransferase synthesizes triacylglycerol from diacylglycerol and a fatty acyl-CoA.

Proteins
Glycerol-3-phosphate acyltransferase 1, mitochondrial (GPAM, Q9HCL2); Glycerol-3-phosphate dehydrogenase [NAD(+)], cytoplasmic (GPD1, P21695); 1-acyl-sn-glycerol-3-phosphate acyltransferase alpha (AGPAT1, Q99943); Diacylglycerol O-acyltransferase 1 (DGAT1, O75907); Phosphatidate phosphatase LPIN1 (LPIN1, Q14693)

Metabolites
Anteisopentadecanoyl-CoA; Coenzyme A; DG(10:0/i-15:0/0:0); Decanoyl-CoA; Dihydroxyacetone phosphate; Glycerol 3-phosphate; Hydrogen Ion; Isopentadecanoyl-CoA; LPA(10:0/0:0); NAD; NADH; PA(10:0/i-15:0); Phosphate; TG(10:0/i-15:0/a-15:0); Water

Reactions
1. NADH + Dihydroxyacetone phosphate + Hydrogen Ion => NAD + Glycerol 3-phosphate; catalyst: Glycerol-3-phosphate dehydrogenase [NAD(+)], cytoplasmic (GPD1)
2. Decanoyl-CoA + Glycerol 3-phosphate => Coenzyme A + LPA(10:0/0:0); catalyst: Glycerol-3-phosphate acyltransferase 1, mitochondrial (GPAM)
3. Isopentadecanoyl-CoA + LPA(10:0/0:0) => Coenzyme A + PA(10:0/i-15:0); catalyst: 1-acyl-sn-glycerol-3-phosphate acyltransferase alpha (AGPAT1)
4. Water + PA(10:0/i-15:0) => DG(10:0/i-15:0/0:0) + Phosphate; catalyst: Phosphatidate phosphatase LPIN1 (LPIN1)
5. DG(10:0/i-15:0/0:0) + Anteisopentadecanoyl-CoA => Coenzyme A + TG(10:0/i-15:0/a-15:0); catalyst: Diacylglycerol O-acyltransferase 1 (DGAT1)

Linked pathways
Glycolysis via Dihydroxyacetone phosphate

References
PMID 18238778, PMID 21873652, PMID 16214399, PMID 8944226, PMID 24549054, PMID 7772607, PMID 14702039, PMID 17974005